Inorganic Ion Transport and Metabolism in an organism or community that the file does not name
Subsystem of SRR9220031.asm1 (Gibbons-Lab/2021_microbiome_course_data), a genome-scale metabolic model of an organism or community that the file does not name. It holds 44 reactions and 37 genes.
The model file names no subsystems; reactions are grouped by the subsystem or pathway that their identifiers have in BiGG, VMH, KEGG or MetaCyc, so a group may be only a fragment of its pathway.

1. Copper (Cu+2) ABC transporter (periplasm) (CU2abcpp), EC 3.6.3.4
   ATP [cytosol] + Copper [cytosol] + H2O [cytosol] -> ADP [cytosol] + Copper [periplasm] + H+ [cytosol] + Phosphate [cytosol]
   Genes: k141_74_12 or k141_92_8

2. Iron (II) transport via ABC system (periplasm) (FE2abcpp)
   ATP [cytosol] + Fe2+ [periplasm] + H2O [cytosol] -> ADP [cytosol] + Fe2+ [cytosol] + H+ [cytosol] + Phosphate [cytosol]
   Genes: k141_73_40 or k141_86_3

3. Iron (II) transport in via proton symport (periplasm) (FE2t2pp)
   Fe2+ [periplasm] + H+ [periplasm] -> Fe2+ [cytosol] + H+ [cytosol]
   Genes: k141_74_175

4. Iron transport from ferric-dicitrate via ABC system (periplasm) (FE3DCITabcpp)
   ATP [cytosol] + Fe(III)dicitrate [periplasm] + H2O [cytosol] -> ADP [cytosol] + 2 Citrate [cytosol] + Iron (Fe3+) [cytosol] + H+ [cytosol] + Phosphate [cytosol]
   Genes: k141_104_7 or k141_36_9 or k141_87_15

5. Iron (III) transport via ABC system (periplasm to cytoplasm) (FE3abcpp), EC 3.6.3.30
   ATP [cytosol] + Iron (Fe3+) [periplasm] + H2O [cytosol] -> ADP [cytosol] + Iron (Fe3+) [cytosol] + H+ [cytosol] + Phosphate [cytosol]
   Genes: k141_74_87

6. Fe-enterobactin transport via ABC system (periplasm) (FEENTERabcpp), EC 3.6.3.34
   ATP [cytosol] + Fe-enterobactin [periplasm] + H2O [cytosol] -> ADP [cytosol] + Fe-enterobactin [cytosol] + H+ [cytosol] + Phosphate [cytosol]

7. Fe-enterobactin reduction (Fe(III)-unloading) (FEENTERR1)
   Flavin adenine dinucleotide reduced + 2 Fe-enterobactin -> 2 Enterochelin + Flavin adenine dinucleotide oxidized + 2 Fe2+ + 2 H+  (cytosol)

8. Enterochelin transport (secretion periplasm) (FEENTERtex)
   Enterochelin [periplasm] + H+ [periplasm] -> Enterochelin [extracellular space] + H+ [cytosol]

9. Hydrogen sulfide oxidation (H2SO)
   Hydrogen sulfide + 2 O2 -> 2 H+ + Sulfate  (cytosol)
   Genes: none (spontaneous)

10. Mercury (Hg+2) ABC transporter (periplasm) (HG2abcpp)
   ATP [cytosol] + H2O [cytosol] + Mercury charged 2 [cytosol] -> ADP [cytosol] + H+ [cytosol] + Mercury charged 2 [periplasm] + Phosphate [cytosol]
   Genes: k141_92_8

11. Potassium transport in via proton symport (periplasm) (Kt2pp)
   H+ [periplasm] + Potassium [periplasm] -> H+ [cytosol] + Potassium [cytosol]
   Genes: k141_51_24

12. Magnesium (Mg+2) ABC transporter (ubtake, periplasm) (MG2uabcpp), EC 3.6.3.2
   ATP [cytosol] + H2O [cytosol] + Magnesium [periplasm] -> ADP [cytosol] + H+ [cytosol] + Magnesium [cytosol] + Phosphate [cytosol]
   Genes: k141_19_16 or k141_95_11

13. Sodium proton antiporter (H:NA is 2) (periplasm) (NAt3_2pp)
   2 H+ [periplasm] + Sodium [cytosol] -> 2 H+ [cytosol] + Sodium [periplasm]
   Genes: k141_73_24

14. Ammonia reversible transport (periplasm) (NH4tpp)
   Ammonium [periplasm] <-> Ammonium [cytosol]
   Genes: k141_78_95 (can also be spontaneous)

15. O2 transport via diffusion (periplasm) (O2tpp)
   O2 [periplasm] <-> O2 [cytosol]
   Genes: none (spontaneous)

16. Phosphate reversible transport via symport (periplasm) (PIt2rpp)
   H+ [periplasm] + Phosphate [periplasm] -> H+ [cytosol] + Phosphate [cytosol]
   Genes: k141_73_63

17. Phosphate transport via ABC system (uptake, periplasm) (PIuabcpp), EC 3.6.3.27
   ATP [cytosol] + H2O [cytosol] + Phosphate [periplasm] -> ADP [cytosol] + H+ [cytosol] + 2 Phosphate [cytosol]
   Genes: (k141_74_113 and k141_74_115) or (k141_74_113 and k141_74_114 and k141_74_115) or (k141_74_112 and k141_74_113 and k141_74_114 and k141_74_115)

18. Salmochelin S4 Fe III transport via ABC system periplasm (SALCHS4FEabcpp)
   ATP [cytosol] + H2O [cytosol] + Salmochelin-S4-Fe-III [periplasm] -> ADP [cytosol] + H+ [cytosol] + Phosphate [cytosol] + Salmochelin-S4-Fe-III [cytosol]

19. Salmochelin S4 Fe III reduction Fe III unloading (SALCHS4FER1)
   Flavin adenine dinucleotide reduced + 2 Salmochelin-S4-Fe-III -> Flavin adenine dinucleotide oxidized + 2 Fe2+ + 4 H+ + 2 Salmochelin-S4  (cytosol)

20. Salmochelin S4 transport secretion periplasm (SALCHS4tex)
   H+ [periplasm] + Salmochelin-S4 [periplasm] -> H+ [cytosol] + Salmochelin-S4 [extracellular space]

21. Selenite transport via diffusion, cytosol (SELTt)
   Selenite [extracellular space] <-> Selenite [cytosol]

22. Selenatenate transport via ABC system (periplasm) (SELabcpp)
   ATP [cytosol] + H2O [cytosol] + Selenate [periplasm] -> ADP [cytosol] + H+ [cytosol] + Phosphate [cytosol] + Selenate [cytosol]
   Genes: k141_114_18 or k141_74_87 or k141_86_3 or (k141_41_10 and k141_74_87)

23. SELt
   Selenate [extracellular space] <-> Selenate [cytosol]

24. Selenate transport via proton symport (periplasm) (SELtpp)
   2 H+ [periplasm] + Selenate [periplasm] -> 2 H+ [cytosol] + Selenate [cytosol]
   Genes: k141_114_18

25. Selenite ABC transporter (periplasm) (SLNTabcpp)
   ATP [cytosol] + H2O [cytosol] + Selenite [periplasm] -> ADP [cytosol] + H+ [cytosol] + Phosphate [cytosol] + Selenite [cytosol]
   Genes: k141_114_18

26. Selenite transport via proton symport (periplasm) (SLNTtpp)
   H+ [periplasm] + Selenite [periplasm] -> H+ [cytosol] + Selenite [cytosol]
   Genes: k141_114_18

27. Sulfate transport via ABC system (periplasm) (SULabcpp), EC 3.6.3.25
   ATP [cytosol] + H2O [cytosol] + Sulfate [periplasm] -> ADP [cytosol] + H+ [cytosol] + Phosphate [cytosol] + Sulfate [cytosol]
   Genes: k141_114_18 or k141_74_87 or k141_78_106 or (k141_41_10 and k141_74_87)

28. Thiosulfate transport via ABC system (periplasm) (TSULabcpp), EC 3.6.3.25
   ATP [cytosol] + H2O [cytosol] + Thiosulfate [periplasm] -> ADP [cytosol] + H+ [cytosol] + Phosphate [cytosol] + Thiosulfate [cytosol]
   Genes: k141_114_18 or k141_74_87 or (k141_41_10 and k141_74_87)

29. Cadmium (Cd+2) ABC transporter (periplasm) (CD2abcpp), EC 3.6.3.3, 3.6.3.46
   ATP [cytosol] + Cadmium [cytosol] + H2O [cytosol] -> ADP [cytosol] + Cadmium [periplasm] + H+ [cytosol] + Phosphate [cytosol]
   Genes: k141_74_12 or k141_92_8

30. Cadmium (+2) transport in via permease (no H+) (CD2tpp)
   Cadmium [periplasm] -> Cadmium [cytosol]

31. Cadmium (Cd+2) transport out via proton antiport (periplasm) (CD2t3pp)
   Cadmium [cytosol] + H+ [periplasm] -> Cadmium [periplasm] + H+ [cytosol]
   Genes: k141_41_33

32. Chloride transport out via proton antiport (2:1) (periplasm) (CLt3_2pp)
   2 Chloride [cytosol] + H+ [periplasm] -> 2 Chloride [periplasm] + H+ [cytosol]
   Genes: k141_73_19 or k141_92_14

33. Chloride ion transport in via diffusion (periplasm) (CLtipp)
   Chloride [periplasm] -> Chloride [cytosol]
   Genes: k141_92_14

34. Cobalt (Co+2) ABC transporter (periplasm) (COBALT2abcpp)
   ATP [cytosol] + Co2+ [cytosol] + H2O [cytosol] -> ADP [cytosol] + Co2+ [periplasm] + H+ [cytosol] + Phosphate [cytosol]
   Genes: k141_92_8 or (k141_62_7 and k141_74_128)

35. Cobalt II transport via ABC system periplasm I (Cobalt2abcppI)
   ATP [cytosol] + Co2+ [periplasm] + H2O [cytosol] -> ADP [cytosol] + Co2+ [cytosol] + H+ [cytosol] + Phosphate [cytosol]
   Genes: k141_114_83 or k141_93_13 or (k141_62_7 and k141_74_128)

36. Cobalt (Co+2) transport out via proton antiport (periplasm) (COBALT2t3pp)
   Co2+ [cytosol] + H+ [periplasm] -> Co2+ [periplasm] + H+ [cytosol]
   Genes: k141_41_33

37. Manganese (Mn+2) transport out via proton antiport (periplasm) (MN2t3pp)
   H+ [periplasm] + Manganese [cytosol] -> H+ [cytosol] + Manganese [periplasm]
   Genes: k141_41_33

38. Manganese Mn2 transport via ABC system periplasm (MNabc_1), EC 3.6.3.35
   ATP [cytosol] + H2O [cytosol] + Manganese [periplasm] -> ADP [cytosol] + H+ [cytosol] + Manganese [cytosol] + Phosphate [cytosol]
   Genes: k141_114_115 or k141_86_3 or (k141_86_2 and k141_86_3)

39. Nickle (Ni+2) ABC transporter (periplasm) (NI2abcpp), EC 3.6.3.24
   ATP [cytosol] + H2O [cytosol] + Nickel [cytosol] -> ADP [cytosol] + H+ [cytosol] + Nickel [periplasm] + Phosphate [cytosol]
   Genes: k141_92_8

40. Nickel transport via ABC system (uptake, periplasm) (NI2uabcpp), EC 3.6.3.24
   ATP [cytosol] + H2O [cytosol] + Nickel [periplasm] -> ADP [cytosol] + H+ [cytosol] + Nickel [cytosol] + Phosphate [cytosol]
   Genes: k141_19_16 or k141_81_1 or k141_93_12 or (k141_19_24 and k141_19_25) or (k141_62_7 and k141_74_128) or (k141_19_24 and k141_19_25 and k141_73_83) or (k141_19_24 and k141_73_83 and k141_82_10)

41. Nickle (Ni+2) transport out via proton antiport (periplasm) (NI2t3pp)
   H+ [periplasm] + Nickel [cytosol] -> H+ [cytosol] + Nickel [periplasm]
   Genes: k141_41_33

42. Zinc (Zn+2) ABC transporter, efflux (periplasm) (ZN2abcpp), EC 3.6.3.5
   ATP [cytosol] + H2O [cytosol] + Zinc [cytosol] -> ADP [cytosol] + H+ [cytosol] + Phosphate [cytosol] + Zinc [periplasm]
   Genes: k141_74_12 or k141_92_8

43. Zinc (Zn+2) transport via ABC system (periplasm) (ZNabcpp), EC 3.6.3.5
   ATP [cytosol] + H2O [cytosol] + Zinc [periplasm] -> ADP [cytosol] + H+ [cytosol] + Phosphate [cytosol] + Zinc [cytosol]
   Genes: k141_104_7 or k141_36_9 or k141_86_3 or k141_87_15 or (k141_86_2 and k141_86_3)

44. Zinc (Zn+2) transport out via proton antiport (periplasm) (ZN2t3pp)
   H+ [periplasm] + Zinc [cytosol] -> H+ [cytosol] + Zinc [periplasm]
   Genes: k141_41_33